# Metabolic pathways - Iamia sp. SCSIO 61187 (part 7 of 7)
KEGG pathway iam01100
Organism: Iamia sp. SCSIO 61187 (Prokaryotes > Bacteria > Actinomycetota > Iamia)
Projected from a reference pathway through KEGG orthologs, so not all of it need apply to this organism.

[Further reactions]
- Acylglycerone phosphate <=> O-Alkylglycerone phosphate. Acylglycerone phosphate + Long-chain alcohol <=> O-Alkylglycerone phosphate + Long-chain acid anion (R04311, EC 2.5.1.26). Catalysed by alkyldihydroxyacetonephosphate synthase: HC251_14860, HC251_15795.
- N-Acetyl-D-glucosamine 6-phosphate <=> D-Glucosamine 6-phosphate. N-Acetyl-D-glucosamine 6-phosphate + H2O <=> D-Glucosamine 6-phosphate + Acetate (R02059, EC 3.5.1.25). Catalysed by N-acetylglucosamine-6-phosphate deacetylase: HC251_10940.
- Lactosylceramide <=> Globotriaosylceramide. H2O + Globotriaosylceramide <=> D-Galactose + Lactosylceramide (R05961, EC 3.2.1.22). Catalysed by alpha-galactosidase: HC251_07120, HC251_09235.
- CDP-diacylglycerol <=> Phosphatidylglycerophosphate. CDP-diacylglycerol + sn-Glycerol 3-phosphate <=> CMP + Phosphatidylglycerophosphate (R01801, EC 2.7.8.5). Catalysed by CDP-diacylglycerol---glycerol-3-phosphate 3-phosphatidyltransferase: HC251_13135.
- CDP-diacylglycerol + Phosphatidylglycerol <=> Cardiolipin. Phosphatidylglycerol + CDP-diacylglycerol <=> Cardiolipin + CMP (R02030, EC 2.7.8.41). Catalysed by cardiolipin synthase (CMP-forming): HC251_11270.
- D-Glucose 6-phosphate <=> D-Glucose. ATP + D-Glucose <=> ADP + D-Glucose 6-phosphate (R00299, EC 2.7.1.2). Catalysed by glucokinase: HC251_02145, HC251_10210, HC251_10310.
- D-Glucose 6-phosphate <=> D-Fructose 6-phosphate (R00771, EC 5.3.1.9). Catalysed by glucose-6-phosphate isomerase: HC251_21970; glucose/mannose-6-phosphate isomerase: HC251_16875.
- D-Glucose 6-phosphate <=> 1D-myo-Inositol 3-phosphate (R07324, EC 5.5.1.4). Catalysed by myo-inositol-1-phosphate synthase: HC251_06945.
- Glutathione <=> Cys-Gly. Glutathione + H2O <=> Cys-Gly + L-Glutamate (R00494, EC 3.4.19.13). Catalysed by gamma-glutamyltranspeptidase / glutathione hydrolase: HC251_16385, HC251_17480, HC251_22670.
- Cys-Gly <=> Glycine + L-Cysteine. Cys-Gly + H2O <=> L-Cysteine + Glycine (R00899, EC 3.4.11.1). Catalysed by leucyl aminopeptidase: HC251_07965.
- Glutathione <=> (5-L-Glutamyl)-L-amino acid. Glutathione + L-Amino acid <=> Cys-Gly + (5-L-Glutamyl)-L-amino acid (R01262, EC 2.3.2.2). Catalysed by gamma-glutamyltranspeptidase / glutathione hydrolase: HC251_16385, HC251_17480, HC251_22670.
- R-S-Glutathione <=> R-S-Cysteinylglycine. R-S-Glutathione + H2O <=> R-S-Cysteinylglycine + L-Glutamate (R03916, EC 2.3.2.2). Catalysed by gamma-glutamyltranspeptidase / glutathione hydrolase: HC251_16385, HC251_17480, HC251_22670.
- R-S-Cysteinylglycine <=> S-Substituted L-cysteine. R-S-Cysteinylglycine + H2O <=> S-Substituted L-cysteine + Glycine (R04951, EC 3.4.11.1). Catalysed by leucyl aminopeptidase: HC251_07965.
- Glutathione disulfide <=> Glutathione. 2 Glutathione + NADP+ <=> Glutathione disulfide + NADPH + H+ (R00115, EC 1.8.1.7). Catalysed by glutathione reductase (NADPH): HC251_04790, HC251_24875.
- Glutathione disulfide <=> Glutathione. Hydrogen peroxide + 2 Glutathione <=> Glutathione disulfide + 2 H2O (R00274, EC 1.11.1.9). Catalysed by glutathione peroxidase: HC251_16735, HC251_23675.
- Peptide <=> L-Proline. Peptide + H2O <=> L-Proline + Peptide (R00135, EC 3.4.11.5). Catalysed by proline iminopeptidase: HC251_16865.
- L-Asparagine <=> L-Aspartate. ATP + L-Aspartate + L-Glutamine + H2O <=> AMP + Diphosphate + L-Asparagine + L-Glutamate (R00578, EC 6.3.5.4). Catalysed by asparagine synthase (glutamine-hydrolysing): HC251_16775.
- ITP <=> IMP. ITP + H2O <=> IMP + Diphosphate (R00720, EC 3.6.1.66). Catalysed by XTP/dITP diphosphohydrolase: rdgB.
- ITP <=> IDP. ATP + IDP <=> ADP + ITP (R00722, EC 2.7.4.6). Catalysed by nucleoside-diphosphate kinase: ndk.
- Ethanol <=> Acetaldehyde. Ethanol + NAD+ <=> Acetaldehyde + NADH + H+ (R00754, EC 1.1.1.1). Catalysed by alcohol dehydrogenase: HC251_19695; alcohol dehydrogenase, propanol-preferring: HC251_01500, HC251_02640, HC251_14570, HC251_14590.
- Dolichyl phosphate D-mannose <=> GDP-mannose + Dolichyl phosphate. GDP-mannose + Dolichyl phosphate <=> GDP + Dolichyl phosphate D-mannose (R01009, EC 2.4.1.83). Catalysed by dolichol-phosphate mannosyltransferase: HC251_10270, HC251_11590.
- D-Ribose <=> D-Ribose 5-phosphate. ATP + D-Ribose <=> ADP + D-Ribose 5-phosphate (R01051, EC 2.7.1.15). Catalysed by ribokinase: HC251_05410.
- O-Acetyl-L-homoserine <=> L-Homocysteine. O-Acetyl-L-homoserine + Hydrogen sulfide <=> L-Homocysteine + Acetate (R01287, EC 2.5.1.49). Catalysed by O-acetylhomoserine (thiol)-lyase: HC251_20250.
- 2-Oxosuccinamate <=> Oxaloacetate. 2-Oxosuccinamate + H2O <=> Oxaloacetate + Ammonia (R00348, EC 3.5.1.3). Catalysed by omega-amidase: HC251_02440.
- Cob(I)alamin <=> Cobamide coenzyme. ATP + Cob(I)alamin <=> Triphosphate + Cobamide coenzyme (R01492, EC 2.5.1.17). Catalysed by cob(I)alamin adenosyltransferase: HC251_07960.
- Deoxycytidine <=> dCMP. dCMP + H2O <=> Deoxycytidine + Orthophosphate (R01664, EC 3.1.3.5). Catalysed by 5'-nucleotidase: HC251_23295; 5'/3'-nucleotidase: HC251_02215, surE.
- Pyridoxal <=> Pyridoxine. Pyridoxine + NADP+ <=> Pyridoxal + NADPH + H+ (R01708, EC 1.1.1.65). Catalysed by pyridoxine 4-dehydrogenase: HC251_05785, HC251_05790.
- Pyridoxal <=> Pyridoxamine. Pyridoxamine + H2O + Oxygen <=> Pyridoxal + Ammonia + Hydrogen peroxide (R01710, EC 1.4.3.5). Catalysed by pyridoxamine 5'-phosphate oxidase: pdxH.
- Pyridoxal <=> Pyridoxine. Pyridoxine + Oxygen <=> Pyridoxal + Hydrogen peroxide (R01711, EC 1.4.3.5). Catalysed by pyridoxamine 5'-phosphate oxidase: pdxH.
- (R)-S-Lactoylglutathione <=> (R)-Lactate. (R)-S-Lactoylglutathione + H2O <=> Glutathione + (R)-Lactate (R01736, EC 3.1.2.6). Catalysed by hydroxyacylglutathione hydrolase: HC251_12550.
- O-Acetyl-L-homoserine <=> L-Homoserine. Acetyl-CoA + L-Homoserine <=> CoA + O-Acetyl-L-homoserine (R01776, EC 2.3.1.31). Catalysed by homoserine O-acetyltransferase/O-succinyltransferase: HC251_07000.
- O-Acetyl-L-homoserine <=> L-Homocysteine. O-Acetyl-L-homoserine + Thiosulfate + Thioredoxin + H+ <=> L-Homocysteine + Sulfite + Thioredoxin disulfide + Acetate (R02026). Catalysed by cystathionine gamma-synthase: HC251_15955; O-acetylhomoserine (thiol)-lyase: HC251_20250.
- Imidazole-4-acetaldehyde <=> Imidazole-4-acetate. Imidazole-4-acetaldehyde + NAD+ + H2O <=> Imidazole-4-acetate + NADH + H+ (R04065, EC 1.2.1.3). Catalysed by aldehyde dehydrogenase (NAD+): HC251_01810, HC251_06750, HC251_10915, HC251_19795.
- N-Methylhistamine <=> Methylimidazole acetaldehyde. N-Methylhistamine + H2O + Oxygen <=> Methylimidazole acetaldehyde + Ammonia + Hydrogen peroxide (R04674, EC 1.4.3.4). Catalysed by monoamine oxidase: HC251_17650.
- Nicotinamide-beta-riboside <=> Nicotinamide. Nicotinamide-beta-riboside + Orthophosphate <=> Nicotinamide + alpha-D-Ribose 1-phosphate (R02294, EC 2.4.2.1). Catalysed by purine-nucleoside phosphorylase: deoD.
- Nicotinamide-beta-riboside <=> Nicotinamide D-ribonucleotide. Nicotinamide D-ribonucleotide + H2O <=> Nicotinamide-beta-riboside + Orthophosphate (R02323, EC 3.1.3.5). Catalysed by 5'-nucleotidase: HC251_23295; 5'/3'-nucleotidase: HC251_02215, surE.
- Nicotinamide D-ribonucleotide <=> NAD+. ATP + Nicotinamide D-ribonucleotide <=> Diphosphate + NAD+ (R00137, EC 2.7.7.18). Catalysed by nicotinate-nucleotide adenylyltransferase: HC251_14250.
- Nicotinamide D-ribonucleotide <=> Nicotinate D-ribonucleotide. Nicotinamide D-ribonucleotide + H2O <=> Nicotinate D-ribonucleotide + Ammonia (R02322, EC 3.5.1.42). Catalysed by nicotinamide-nucleotide amidase: HC251_05100.
- Deoxycytidine <=> Deoxyuridine. Deoxycytidine + H2O <=> Deoxyuridine + Ammonia (R02485, EC 3.5.4.5). Catalysed by cytidine deaminase: HC251_14790.
- Deoxyuridine <=> dUMP. ATP + Deoxyuridine <=> ADP + dUMP (R02099, EC 2.7.1.21). Catalysed by thymidine kinase: HC251_10785.
- Deoxyuridine <=> dUMP. dUMP + H2O <=> Deoxyuridine + Orthophosphate (R02102, EC 3.1.3.5). Catalysed by 5'-nucleotidase: HC251_23295; 5'/3'-nucleotidase: HC251_02215, surE.
- Deoxyuridine <=> Uracil. Deoxyuridine + Orthophosphate <=> Uracil + 2-Deoxy-D-ribose 1-phosphate (R02484, EC 2.4.2.3, 2.4.2.1). Catalysed by uridine phosphorylase: HC251_00350, HC251_24335; purine-nucleoside phosphorylase: deoD.
- beta-D-Fructose 6-phosphate <=> alpha-D-Glucose 6-phosphate. alpha-D-Glucose 6-phosphate <=> beta-D-Fructose 6-phosphate (R02740, EC 5.3.1.9). Catalysed by glucose-6-phosphate isomerase: HC251_21970; glucose/mannose-6-phosphate isomerase: HC251_16875.
- 2-Deoxy-D-ribose 5-phosphate <=> D-Glyceraldehyde 3-phosphate. 2-Deoxy-D-ribose 5-phosphate <=> D-Glyceraldehyde 3-phosphate + Acetaldehyde (R01066, EC 4.1.2.4). Catalysed by deoxyribose-phosphate aldolase: HC251_15865.
- 2-Deoxy-D-ribose 5-phosphate <=> Deoxyribose. 2-Deoxy-D-ribose 5-phosphate + ADP <=> Deoxyribose + ATP (R02750, EC 2.7.1.15). Catalysed by ribokinase: HC251_05410.
- 3-Oxoacyl-[acyl-carrier protein] <=> (3R)-3-Hydroxyacyl-[acyl-carrier protein]. (3R)-3-Hydroxyacyl-[acyl-carrier protein] + NADP+ <=> 3-Oxoacyl-[acyl-carrier protein] + NADPH + H+ (R02767, EC 1.1.1.100). Catalysed by 3-oxoacyl-[acyl-carrier protein] reductase: HC251_06090, fabG, HC251_09010.
- (3R)-3-Hydroxyacyl-[acyl-carrier protein] <=> trans-2,3-Dehydroacyl-[acyl-carrier protein]. (3R)-3-Hydroxyacyl-[acyl-carrier protein] <=> trans-2,3-Dehydroacyl-[acyl-carrier protein] + H2O (R10208, EC 4.2.1.59). Catalysed by 3-hydroxyacyl-[acyl-carrier-protein] dehydratase: fabZ.
- UDP-N-acetylmuramoyl-L-alanine <=> UDP-N-acetylmuramoyl-L-alanyl-D-glutamate. ATP + UDP-N-acetylmuramoyl-L-alanine + D-Glutamate <=> ADP + Orthophosphate + UDP-N-acetylmuramoyl-L-alanyl-D-glutamate (R02783, EC 6.3.2.9). Catalysed by UDP-N-acetylmuramoylalanine--D-glutamate ligase: murD (HC251_16695).
- UDP-N-acetylmuramoyl-L-alanyl-gamma-D-glutamyl-L-lysine <=> UDPMurNAc(oyl-L-Ala-D-gamma-Glu-L-Lys-D-Ala-D-Ala). ATP + UDP-N-acetylmuramoyl-L-alanyl-gamma-D-glutamyl-L-lysine + D-Alanyl-D-alanine <=> ADP + Orthophosphate + UDPMurNAc(oyl-L-Ala-D-gamma-Glu-L-Lys-D-Ala-D-Ala) (R04573, EC 6.3.2.10). Catalysed by UDP-N-acetylmuramoyl-tripeptide--D-alanyl-D-alanine ligase: HC251_14945.
- UDPMurNAc(oyl-L-Ala-D-gamma-Glu-L-Lys-D-Ala-D-Ala) <=> MurAc(oyl-L-Ala-D-gamma-Glu-L-Lys-D-Ala-D-Ala)-diphospho-undecaprenol. UDPMurNAc(oyl-L-Ala-D-gamma-Glu-L-Lys-D-Ala-D-Ala) + di-trans,poly-cis-Undecaprenyl phosphate <=> UMP + MurAc(oyl-L-Ala-D-gamma-Glu-L-Lys-D-Ala-D-Ala)-diphospho-undecaprenol (R05629, EC 2.7.8.13). Catalysed by phospho-N-acetylmuramoyl-pentapeptide-transferase: HC251_10390.
- MurAc(oyl-L-Ala-D-gamma-Glu-L-Lys-D-Ala-D-Ala)-diphospho-undecaprenol <=> Undecaprenyl-diphospho-N-acetylmuramoyl-(N-acetylglucosamine)-L-alanyl-gamma-D-glutamyl-L-lysyl-D-alanyl-D-alanine. MurAc(oyl-L-Ala-D-gamma-Glu-L-Lys-D-Ala-D-Ala)-diphospho-undecaprenol + UDP-N-acetyl-alpha-D-glucosamine <=> Undecaprenyl-diphospho-N-acetylmuramoyl-(N-acetylglucosamine)-L-alanyl-gamma-D-glutamyl-L-lysyl-D-alanyl-D-alanine + UDP (R05662, EC 2.4.1.227). Catalysed by UDP-N-acetylglucosamine--N-acetylmuramyl-(pentapeptide) pyrophosphoryl-undecaprenol N-acetylglucosamine transferase: HC251_10400.
- XTP <=> Xanthosine 5'-phosphate. XTP + H2O <=> Xanthosine 5'-phosphate + Diphosphate (R02720, EC 3.6.1.66). Catalysed by XTP/dITP diphosphohydrolase: rdgB.
- 5-Hydroxyindoleacetaldehyde <=> Serotonin. Serotonin + H2O + Oxygen <=> 5-Hydroxyindoleacetaldehyde + Ammonia + Hydrogen peroxide (R02908, EC 1.4.3.4). Catalysed by monoamine oxidase: HC251_17650.
- Pantetheine <=> Pantetheine 4'-phosphate. ATP + Pantetheine <=> ADP + Pantetheine 4'-phosphate (R02971, EC 2.7.1.33). Catalysed by type III pantothenate kinase: HC251_03645.
- Reduced coenzyme F420 <=> Coenzyme F420. Coenzyme F420 + Hydrogen <=> Reduced coenzyme F420 (R03025, EC 1.12.98.1). Catalysed by coenzyme F420 hydrogenase subunit beta: HC251_03195.
- UDP-N-acetylmuramoyl-L-alanine <=> UDP-N-acetylmuramate. ATP + UDP-N-acetylmuramate + L-Alanine <=> ADP + Orthophosphate + UDP-N-acetylmuramoyl-L-alanine (R03193, EC 6.3.2.8). Catalysed by UDP-N-acetylmuramate--alanine ligase: murC (HC251_10405).
- O-Acetyl-L-homoserine <=> L-Cystathionine. O-Acetyl-L-homoserine + L-Cysteine <=> L-Cystathionine + Acetate (R03217, EC 2.5.1.48). Catalysed by cystathionine gamma-synthase: HC251_15955.
- 4-Trimethylammoniobutanal <=> 4-Trimethylammoniobutanoate. 4-Trimethylammoniobutanal + NAD+ + H2O <=> 4-Trimethylammoniobutanoate + NADH + H+ (R03283, EC 1.2.1.3). Catalysed by aldehyde dehydrogenase (NAD+): HC251_01810, HC251_06750, HC251_10915, HC251_19795.
- 2-Carboxy-2,5-dihydro-5-oxofuran-2-acetate <=> 2-Oxo-2,3-dihydrofuran-5-acetate. 2-Carboxy-2,5-dihydro-5-oxofuran-2-acetate <=> 2-Oxo-2,3-dihydrofuran-5-acetate + CO2 (R03470, EC 4.1.1.44). Catalysed by 4-carboxymuconolactone decarboxylase: HC251_06710.
- 3'-AMP <=> Adenosine. 3'-AMP + H2O <=> Adenosine + Orthophosphate (R01562, EC 3.1.3.6). Catalysed by 5'/3'-nucleotidase: HC251_02215, surE.
- 3'-UMP <=> Uridine. 3'-UMP + H2O <=> Uridine + Orthophosphate (R01877, EC 3.1.3.6). Catalysed by 5'/3'-nucleotidase: HC251_02215, surE.
- Carbamate <=> Carbamoyl phosphate. ATP + Carbamate <=> ADP + Carbamoyl phosphate (R01395, EC 2.7.2.2, 6.3.5.5). Catalysed by carbamate kinase: HC251_14415; carbamoyl-phosphate synthase large subunit: carB; carbamoyl-phosphate synthase small subunit: carA.
- D-Allose 6-phosphate <=> D-Allulose 6-phosphate (R09030, EC 5.3.1.6). Catalysed by ribose 5-phosphate isomerase B: HC251_05945, rpiB.
- L-Selenocysteine <=> L-Alanine + Hydrogen selenide. L-Selenocysteine + Reduced acceptor <=> Hydrogen selenide + L-Alanine + Acceptor (R03599, EC 4.4.1.16). Catalysed by cysteine desulfurase / selenocysteine lyase: sufS (HC251_16125).
- Aminoacetone <=> Methylglyoxal. Aminoacetone + H2O + Oxygen <=> Methylglyoxal + Ammonia + Hydrogen peroxide (R02529, EC 1.4.3.4). Catalysed by monoamine oxidase: HC251_17650.
- Phylloquinone <=> Phylloquinol. Phylloquinone + NADH + H+ <=> Phylloquinol + NAD+ (R03816, EC 1.6.5.2). Catalysed by NAD(P)H dehydrogenase (quinone): HC251_04415.
- Glutaminyl-tRNA <=> L-Glutamyl-tRNA(Gln). Glutaminyl-tRNA + L-Glutamate + Orthophosphate + ADP <=> L-Glutamyl-tRNA(Gln) + L-Glutamine + ATP + H2O (R03905, EC 6.3.5.7). Catalysed by aspartyl-tRNA(Asn)/glutamyl-tRNA(Gln) amidotransferase subunit A: HC251_06080, HC251_08475, gatA (HC251_20370); aspartyl-tRNA(Asn)/glutamyl-tRNA(Gln) amidotransferase subunit B: gatB (HC251_20365); aspartyl-tRNA(Asn)/glutamyl-tRNA(Gln) amidotransferase subunit C: gatC (HC251_20375).
- 3'-CMP <=> Cytidine. 3'-CMP + H2O <=> Cytidine + Orthophosphate (R02370, EC 3.1.3.6). Catalysed by 5'/3'-nucleotidase: HC251_02215, surE.
- 3-Hydroxyisovaleryl-CoA <=> 3-Methylcrotonyl-CoA. 3-Hydroxyisovaleryl-CoA <=> 3-Methylcrotonyl-CoA + H2O (R04137, EC 4.2.1.17). Catalysed by enoyl-CoA hydratase: HC251_03225, HC251_06340.
- alpha-D-Galactosyl-(1->4)-beta-D-galactosyl-(1->4)-beta-D-glucosyl-(1<->1)-ceramide <=> Lactosylceramide. alpha-D-Galactosyl-(1->4)-beta-D-galactosyl-(1->4)-beta-D-glucosyl-(1<->1)-ceramide + H2O <=> D-Galactose + Lactosylceramide (R03618, EC 3.2.1.22). Catalysed by alpha-galactosidase: HC251_07120, HC251_09235.
- (2S,3S)-3-Hydroxy-2-methylbutanoyl-CoA <=> 2-Methylbut-2-enoyl-CoA. (2S,3S)-3-Hydroxy-2-methylbutanoyl-CoA <=> 2-Methylbut-2-enoyl-CoA + H2O (R04204, EC 4.2.1.17). Catalysed by enoyl-CoA hydratase: HC251_03225, HC251_06340.
- 2-Methylbut-2-enoyl-CoA <=> (S)-2-Methylbutanoyl-CoA. (S)-2-Methylbutanoyl-CoA + Acceptor <=> 2-Methylbut-2-enoyl-CoA + Reduced acceptor (R03172, EC 1.3.8.5, 1.3.8.7). Catalysed by acyl-CoA dehydrogenase: HC251_12850, HC251_17030, HC251_18225, HC251_24020; short-chain 2-methylacyl-CoA dehydrogenase: HC251_08300.
- Phenylpropanoate <=> cis-3-(Carboxy-ethyl)-3,5-cyclo-hexadiene-1,2-diol. Phenylpropanoate + Oxygen + NADH + H+ <=> cis-3-(Carboxy-ethyl)-3,5-cyclo-hexadiene-1,2-diol + NAD+ (R06782, EC 1.14.12.19). Catalysed by 3-phenylpropionate/trans-cinnamate dioxygenase ferredoxin component: HC251_16190.
- 5-Hydroxyindoleacetaldehyde <=> 5-Hydroxyindoleacetate. 5-Hydroxyindoleacetaldehyde + NAD+ + H2O <=> 5-Hydroxyindoleacetate + H+ + NADH (R04903, EC 1.2.1.3). Catalysed by aldehyde dehydrogenase (NAD+): HC251_01810, HC251_06750, HC251_10915, HC251_19795.
- 5-Hydroxykynurenamine <=> 4,6-Dihydroxyquinoline. 5-Hydroxykynurenamine + H2O + Oxygen <=> 4,6-Dihydroxyquinoline + Ammonia + Hydrogen peroxide + H2O (R04908, EC 1.4.3.4). Catalysed by monoamine oxidase: HC251_17650.
- 5-Hydroxykynurenamine <=> 5-Hydroxykynurenine. 5-Hydroxykynurenamine + CO2 <=> 5-Hydroxykynurenine (R04909, EC 4.1.1.28). Catalysed by aromatic-L-amino-acid/L-tryptophan decarboxylase: HC251_01655.
- Se-Methyl-L-selenocysteine <=> Methaneselenol. Se-Methyl-L-selenocysteine + H2O <=> Pyruvate + Ammonia + Methaneselenol (R09366, EC 4.4.1.1). Catalysed by cystathionine gamma-lyase: HC251_07005.
- L-Selenocysteine <=> L-Selenocystathionine. O-Phosphorylhomoserine + L-Selenocysteine <=> L-Selenocystathionine + Orthophosphate (R04944, EC 2.5.1.48). Catalysed by cystathionine gamma-synthase: HC251_15955.
- Selenohomocysteine <=> L-Selenomethionine. Selenohomocysteine + 5-Methyltetrahydropteroyltri-L-glutamate <=> L-Selenomethionine + Tetrahydropteroyltri-L-glutamate (R09365, EC 2.1.1.13). Catalysed by 5-methyltetrahydrofolate--homocysteine methyltransferase: metH.
- L-Selenomethionine <=> Methaneselenol. L-Selenomethionine + H2O <=> Methaneselenol + Ammonia + 2-Oxobutanoate (R04770, EC 4.4.1.1). Catalysed by cystathionine gamma-lyase: HC251_07005.
- L-Selenomethionine <=> Selenomethionyl-tRNA(Met). ATP + L-Selenomethionine + tRNA(Met) <=> AMP + Diphosphate + Selenomethionyl-tRNA(Met) (R04773, EC 6.1.1.10). Catalysed by methionyl-tRNA synthetase: HC251_00385.
- L-Selenocysteine <=> L-Selenocystathionine. O-Succinyl-L-homoserine + L-Selenocysteine <=> L-Selenocystathionine + Succinate (R04946, EC 2.5.1.48). Catalysed by cystathionine gamma-synthase: HC251_15955.
- Guanosine 3'-phosphate <=> Guanosine. Guanosine 3'-phosphate + H2O <=> Guanosine + Orthophosphate (R02148, EC 3.1.3.6). Catalysed by 5'/3'-nucleotidase: HC251_02215, surE.
- trans-3-Chloroacrylic acid <=> trans-3-Chloroallyl aldehyde. trans-3-Chloroallyl aldehyde + H2O <=> trans-3-Chloroacrylic acid + 2 H+ (R05237, EC 1.2.1.3). Catalysed by aldehyde dehydrogenase (NAD+): HC251_01810, HC251_06750, HC251_10915, HC251_19795.
- trans-3-Chloroallyl aldehyde <=> trans-3-Chloro-2-propene-1-ol. trans-3-Chloro-2-propene-1-ol + NAD+ <=> trans-3-Chloroallyl aldehyde + NADH + H+ (R05233, EC 1.1.1.1). Catalysed by alcohol dehydrogenase: HC251_19695; alcohol dehydrogenase, propanol-preferring: HC251_01500, HC251_02640, HC251_14570, HC251_14590.
- trans-3-Chloro-2-propene-1-ol <=> trans-1,3-Dichloropropene. trans-1,3-Dichloropropene + H2O <=> trans-3-Chloro-2-propene-1-ol + Hydrochloric acid (R05367, EC 3.8.1.5). Catalysed by haloalkane dehalogenase: HC251_18205.
- cis-3-Chloroacrylic acid <=> cis-3-Chloroallyl aldehyde. cis-3-Chloroallyl aldehyde + H2O <=> cis-3-Chloroacrylic acid + 2 H+ (R05238, EC 1.2.1.3). Catalysed by aldehyde dehydrogenase (NAD+): HC251_01810, HC251_06750, HC251_10915, HC251_19795.
- cis-3-Chloroallyl aldehyde <=> cis-3-Chloro-2-propene-1-ol. cis-3-Chloro-2-propene-1-ol + NAD+ <=> cis-3-Chloroallyl aldehyde + NADH + H+ (R05234, EC 1.1.1.1). Catalysed by alcohol dehydrogenase: HC251_19695; alcohol dehydrogenase, propanol-preferring: HC251_01500, HC251_02640, HC251_14570, HC251_14590.
- cis-3-Chloro-2-propene-1-ol <=> cis-1,3-Dichloropropene. cis-1,3-Dichloropropene + H2O <=> cis-3-Chloro-2-propene-1-ol + Hydrochloric acid (R05368, EC 3.8.1.5). Catalysed by haloalkane dehalogenase: HC251_18205.
- Chloroacetic acid <=> Chloroacetaldehyde. Chloroacetaldehyde + NAD+ + H2O <=> Chloroacetic acid + NADH + H+ (R05286, EC 1.2.1.3). Catalysed by aldehyde dehydrogenase (NAD+): HC251_01810, HC251_06750, HC251_10915, HC251_19795.
- 2-Chloroethanol <=> 1,2-Dichloroethane. 1,2-Dichloroethane + H2O <=> 2-Chloroethanol + Hydrochloric acid (R05284, EC 3.8.1.5). Catalysed by haloalkane dehalogenase: HC251_18205.
- cis-2-Chloro-4-carboxymethylenebut-2-en-1,4-olide <=> 2-Chloromaleylacetate. cis-2-Chloro-4-carboxymethylenebut-2-en-1,4-olide + H2O <=> 2-Chloromaleylacetate (R05511, EC 3.1.1.45). Catalysed by carboxymethylenebutenolidase: HC251_03745.
- L-Allothreonine <=> Glycine. L-Allothreonine <=> Glycine + Acetaldehyde (R06171, EC 4.1.2.48). Catalysed by threonine aldolase: HC251_14875.
- 4'-Hydroxyacetophenone <=> 4-Hydroxyphenyl acetate. 4'-Hydroxyacetophenone + NADPH + H+ + Oxygen <=> 4-Hydroxyphenyl acetate + NADP+ + H2O (R06892, EC 1.14.13.84). Catalysed by 4-hydroxyacetophenone monooxygenase: HC251_23265.
- (R)-Lipoate <=> Lipoyl-AMP. ATP + (R)-Lipoate <=> Diphosphate + Lipoyl-AMP (R07770, EC 6.3.1.20). Catalysed by lipoate---protein ligase: HC251_10360.
- 4-Fluoromuconolactone <=> 2-Maleylacetate. 4-Fluoromuconolactone + H2O <=> 2-Maleylacetate + Hydrofluoric acid (R08121, EC 3.1.1.45). Catalysed by carboxymethylenebutenolidase: HC251_03745.
- Linamarin <=> Acetone cyanohydrin. Linamarin + H2O <=> Acetone cyanohydrin + beta-D-Glucose (R10040, EC 3.2.1.21). Catalysed by beta-glucosidase: HC251_22580; beta-glucosidase: HC251_04065, HC251_05625, HC251_06665.
- Propan-2-ol <=> Acetone. Propan-2-ol + NAD+ <=> Acetone + NADH + H+ (R10703, EC 1.1.1.-). Catalysed by alcohol dehydrogenase: HC251_14550.
- (S)-2-Aminobutanoate <=> 2-Oxobutanoate. (S)-2-Aminobutanoate + 2-Oxoglutarate <=> 2-Oxobutanoate + L-Glutamate (R10991, EC 2.6.1.42). Catalysed by branched-chain amino acid aminotransferase: HC251_08285, HC251_20120.
- (R)-Lipoate <=> Enzyme N6-(lipoyl)lysine. ATP + (R)-Lipoate + [Lipoyl-carrier protein]-L-lysine <=> Protein N6-(lipoyl)lysine + AMP + Diphosphate (R11143, EC 6.3.1.20). Catalysed by lipoate---protein ligase: HC251_10360.
- Acyl-[acyl-carrier protein] <=> Acyl phosphate. Acyl-[acyl-carrier protein] + Orthophosphate <=> Acyl phosphate + Acyl-carrier protein (R12240, EC 2.3.1.274). Catalysed by phosphate acyltransferase: plsX (HC251_18045).
- (R)-Lipoate <=> Lipoylprotein. ATP + (R)-Lipoate + Glycine cleavage system H <=> Lipoylprotein + AMP + Diphosphate (R12433, EC 6.3.1.20). Catalysed by lipoate---protein ligase: HC251_10360.
- Dihydrolipoate <=> Dihydrolipoyl-AMP. ATP + Dihydrolipoate <=> Dihydrolipoyl-AMP + Diphosphate (R12434). Catalysed by lipoate---protein ligase: HC251_10360.
- Bilirubin <=> Biliverdin. Bilirubin + Oxidised coenzyme F420-(gamma-Glu)n <=> Biliverdin + Reduced coenzyme F420-(gamma-Glu)n (R12481, EC 1.3.98.-). Catalysed by F420H(2)-dependent biliverdin reductase: HC251_05750.
- Daidzin <=> Daidzein. Daidzin + H2O <=> Daidzein + beta-D-Glucose (R13051, EC 3.2.1.21). Catalysed by beta-glucosidase: HC251_22580; beta-glucosidase: HC251_04065, HC251_05625, HC251_06665.
- Acyl-[acyl-carrier protein] + Malonyl-[acyl-carrier protein] <=> 3-Oxoacyl-[acyl-carrier protein] + CO2 + Acyl-carrier protein (R02768, EC 2.3.1.179). Catalysed by 3-oxoacyl-[acyl-carrier-protein] synthase II: HC251_06125.
- 1,3,4,6-Tetrachloro-1,4-cyclohexadiene + H2O <=> 2,4,5-Trichloro-2,5-cyclohexadiene-1-ol + Hydrochloric acid (R05369, EC 3.8.1.5). Catalysed by haloalkane dehalogenase: HC251_18205.
- 2,4,5-Trichloro-2,5-cyclohexadiene-1-ol + H2O <=> 2,5-Dichloro-2,5-cyclohexadiene-1,4-diol + Hydrochloric acid (R05370, EC 3.8.1.5). Catalysed by haloalkane dehalogenase: HC251_18205.

[Other genes on the map]
- HC251_08140: acyl-CoA desaturase [K00507; EC 1.14.19.1]
- HC251_14040: SnoaL-like domain-containing protein [K01822; EC 5.3.3.1]
- atpB (HC251_20595): F0F1 ATP synthase subunit [K02108]
- atpF (HC251_20585): F0F1 ATP synthase subunit [K02109]
- atpE (HC251_20590): ATP synthase F0 subunit [K02110]
- HC251_20575: F0F1 ATP synthase subunit alpha [K02111; EC 7.1.2.2, 7.2.2.1]
- atpD (HC251_20565): F0F1 ATP synthase subunit beta [K02112; EC 7.1.2.2, 7.2.2.1]
- atpH (HC251_20580): ATP synthase F1 subunit delta [K02113]
- atpC (HC251_20560): ATP synthase F1 subunit epsilon [K02114]
- HC251_20570: F0F1 ATP synthase subunit gamma [K02115]
- HC251_00710: hypothetical protein [K02274; EC 7.1.1.9]
- ctaD (HC251_00730): cytochrome c oxidase subunit I [K02274; EC 7.1.1.9]
- ctaD (HC251_01585): cytochrome c oxidase subunit I [K02274; EC 7.1.1.9]
- coxB (HC251_00725): cytochrome c oxidase subunit II [K02275; EC 7.1.1.9]
- coxB (HC251_01580): cytochrome c oxidase subunit II [K02275; EC 7.1.1.9]
- HC251_00715: hypothetical protein [K02276; EC 7.1.1.9]
- HC251_01615: heme-copper oxidase subunit III [K02276; EC 7.1.1.9]
- HC251_10380: hypothetical protein [K03587; EC 3.4.16.4]
- HC251_05740: NAD(P)/FAD-dependent oxidoreductase [K03885; EC 1.6.5.9]
- HC251_21920: DUF4405 domain-containing protein [K03887; EC 7.1.1.8]
- HC251_21915: menaquinol-cytochrome c reductase cytochrome b subunit [K03888; EC 7.1.1.8]
- HC251_01610: c-type cytochrome [K03889; EC 7.1.1.8]
- HC251_01605: Rieske (2Fe-2S) protein [K03890; EC 7.1.1.8]
- HC251_01600: ubiquinol-cytochrome c reductase cytochrome b subunit [K03891; EC 7.1.1.8]
- HC251_00450: penicillin-binding protein 2 [K05364]
- HC251_14405: penicillin-binding protein [K05366; EC 2.4.99.28, 3.4.16.4]
- HC251_08740: hypothetical protein [K05515; EC 3.4.16.4]
- HC251_18590: hypothetical protein [K05515; EC 3.4.16.4]
- HC251_22095: D-alanyl-D-alanine carboxypeptidase [K07258; EC 3.4.16.4]
- HC251_12750: M15 family metallopeptidase [K07260; EC 3.4.17.14]
- HC251_13345: hypothetical protein [K14340; EC 2.4.1.-]
- HC251_08345: acyl-CoA desaturase [K22769; EC 1.14.19.-]
- HC251_08340: ferredoxin reductase [K22770]
- HC251_05980: TIGR00300 family protein [K28013; EC 4.3.1.12]

[Modules complete in this genome]
- Valine/isoleucine biosynthesis, pyruvate => valine / 2-oxobutanoate => isoleucine (M00019)
- Serine biosynthesis, glycerate-3P => serine (M00020)
- Tryptophan biosynthesis, chorismate => tryptophan (M00023)
- Histidine biosynthesis, PRPP => histidine (M00026)
- Ornithine biosynthesis, glutamate => ornithine (M00028)
- Methionine degradation (M00035)
- De novo purine biosynthesis, PRPP + glutamine => IMP (M00048)
- Adenine ribonucleotide biosynthesis, IMP => ADP,ATP (M00049)
- Pyrimidine ribonucleotide biosynthesis, UMP => UDP/UTP,CDP/CTP (M00052)
- beta-Oxidation, acyl-CoA synthesis (M00086)
- Cysteine biosynthesis, homocysteine + serine => cysteine (M00338)
- NADH:quinone oxidoreductase, prokaryotes (M00144)
- Citrate cycle, first carbon oxidation, oxaloacetate => 2-oxoglutarate (M00010)
- Citrate cycle, second carbon oxidation, 2-oxoglutarate => oxaloacetate (M00011)
- Glycolysis, core module involving three-carbon compounds (M00002)
- Gluconeogenesis, oxaloacetate => fructose-6P (M00003)
- Pentose phosphate pathway (Pentose phosphate cycle) (M00004)
- PRPP biosynthesis, ribose-5P => PRPP (M00005)
- Pentose phosphate pathway, oxidative phase, glucose-6P => ribulose-5P (M00006)
- Glycolysis (Embden-Meyerhof pathway), glucose => pyruvate (M00001)
- NAD biosynthesis, aspartate => quinolinate => NAD (M00115)
- Pantothenate biosynthesis, valine/L-aspartate => pantothenate (M00119)
- Pentose phosphate pathway, non-oxidative phase, fructose-6P => ribose-5P (M00007)
- Citrate cycle (TCA cycle, Krebs cycle) (M00009)
- Proline biosynthesis, glutamate => proline (M00015)
- Lysine biosynthesis, succinyl-DAP pathway, aspartate => lysine (M00016)
- Threonine biosynthesis, aspartate => homoserine => threonine (M00018)
- Coenzyme A biosynthesis, pantothenate => CoA (M00120)
- Cytochrome bc1 complex respiratory unit (M00151)
- Cytochrome c oxidase, prokaryotes (M00155)
- Glycine cleavage system (M00621)
- Assimilatory nitrate reduction, nitrate => ammonia (M00531)
- Isoleucine biosynthesis, threonine => 2-oxobutanoate => isoleucine (M00570)
- F-type ATPase, prokaryotes and chloroplasts (M00157)
- CAM (Crassulacean acid metabolism), dark (M00168)
- Pyruvate oxidation, pyruvate => acetyl-CoA (M00307)
- Arginine biosynthesis, ornithine => arginine (M00844)
- Proline degradation, proline => glutamate (M00970)
- Heme biosynthesis, bacteria, glutamyl-tRNA => coproporphyrin III => heme (M00926)
- UDP-GlcNAc biosynthesis, prokaryotes, Fru-6P => UDP-GlcNAc (M00909)
- Pyridoxal phosphate biosynthesis, R5P + glyceraldehyde-3P + glutamine => pyridoxal-P (M00916)
- UDP-MurNAc biosynthesis, Fru-6P => UDP-MurNAc (M00995)
- Ornithine-ammonia cycle (M00978)
- GDP-Man biosynthesis, Fru-6P => GDP-Man (M01000)
- GDP-D-Rha biosynthesis, GDP-Man => GDP-D-Rha (M01018)

[Related pathways]
- Glycolysis / Gluconeogenesis; Citrate cycle (TCA cycle); Pentose phosphate pathway; Pentose and glucuronate interconversions; Fructose and mannose metabolism; Galactose metabolism; Ascorbate and aldarate metabolism; Fatty acid biosynthesis; Fatty acid degradation; Steroid biosynthesis; Secondary bile acid biosynthesis; Ubiquinone and other terpenoid-quinone biosynthesis; Oxidative phosphorylation; Arginine biosynthesis; Purine metabolism; Caffeine metabolism; Pyrimidine metabolism; Alanine, aspartate and glutamate metabolism; Glycine, serine and threonine metabolism; Monobactam biosynthesis; Cysteine and methionine metabolism; Valine, leucine and isoleucine degradation; Valine, leucine and isoleucine biosynthesis; Lysine biosynthesis; Lysine degradation; Arginine and proline metabolism; Carbapenem biosynthesis; Histidine metabolism; Tyrosine metabolism; Phenylalanine metabolism; Chlorocyclohexane and chlorobenzene degradation; Benzoate degradation; Fluorobenzoate degradation; Tryptophan metabolism; Phenylalanine, tyrosine and tryptophan biosynthesis; Novobiocin biosynthesis; beta-Alanine metabolism; Taurine and hypotaurine metabolism; Selenocompound metabolism; Cyanoamino acid metabolism; D-Amino acid metabolism; Glutathione metabolism; Starch and sucrose metabolism; Other glycan degradation; Amino sugar and nucleotide sugar metabolism; Streptomycin biosynthesis; Polyketide sugar unit biosynthesis; O-Antigen nucleotide sugar biosynthesis; O-Antigen repeat unit biosynthesis; Exopolysaccharide biosynthesis; Peptidoglycan biosynthesis; Teichoic acid biosynthesis; Glycerolipid metabolism; Inositol phosphate metabolism; Glycerophospholipid metabolism; alpha-Linolenic acid metabolism; Sphingolipid metabolism; Pyruvate metabolism; Toluene degradation; Chloroalkane and chloroalkene degradation; Naphthalene degradation; Aminobenzoate degradation; Glyoxylate and dicarboxylate metabolism; Propanoate metabolism; Styrene degradation; Butanoate metabolism; C5-Branched dibasic acid metabolism; One carbon pool by folate; Methane metabolism; Carbon fixation by Calvin cycle; Other carbon fixation pathways; Thiamine metabolism; Riboflavin metabolism; Vitamin B6 metabolism; Nicotinate and nicotinamide metabolism; Pantothenate and CoA biosynthesis; Biotin metabolism; Lipoic acid metabolism; Folate biosynthesis; Porphyrin metabolism; Terpenoid backbone biosynthesis; Limonene degradation; Pinene, camphor and geraniol degradation; Nitrogen metabolism; Sulfur metabolism; Caprolactam degradation; Degradation of flavonoids; Steroid degradation; Biosynthesis of various plant secondary metabolites; Biosynthesis of unsaturated fatty acids; Biosynthesis of ansamycins
